Histidine Biosynthesis in Pseudomonas aeruginosa PAO1
Subsystem of Pseudomonas aeruginosa PAO1 SEED model (binfalse/BiVeS-SBML), a genome-scale metabolic model of Pseudomonas aeruginosa PAO1. It holds 9 reactions and 9 genes.

- H2O + L-histidinol-phosphate → Phosphate + H+ + L-Histidinol in the cytosol. L-Histidinol-phosphate phosphohydrolase (EC 3.1.3.15), encoded by peg.6.
- NAD + L-Histidinol ⇌ NADH + H+ + L-Histidinal in the cytosol. L-Histidinol:NAD+ oxidoreductase (EC 1.1.1.23), encoded by peg.4448.
- H2O + NAD + L-Histidinal ⇌ NADH + 2 H+ + L-Histidine in the cytosol. L-Histidinal:NAD+ oxidoreductase (EC 1.1.1.23), encoded by peg.4448.
- 2-Oxoglutarate + L-histidinol-phosphate ⇌ L-Glutamate + imidazole acetol-phosphate in the cytosol. 5-Amino-2-oxopentanoate:2-oxoglutarate aminotransferase (EC 2.6.1.9), encoded by peg.3165 and peg.4447.
- ATP + PRPP → PPi + Phosphoribosyl-ATP in the cytosol. 1-(5-Phospho-D-ribosyl)-ATP:pyrophosphate phosphoribosyl-transferase (EC 2.4.2.17), encoded by peg.4449 and peg.4936.
- H2O + Phosphoribosyl-ATP → PPi + Phosphoribosyl-AMP in the cytosol. Phosphoribosyl-ATP pyrophosphohydrolase (EC 3.6.1.31), encoded by peg.5064.
- H2O + Phosphoribosyl-AMP ⇌ phosphoribosylformiminoaicar-phosphate in the cytosol. 1-(5-phospho-D-ribosyl)-AMP 1,6-hydrolase (EC 3.5.4.19), encoded by peg.5064.
- L-Glutamine + phosphoribulosylformimino-AICAR-phosphate → L-Glutamate + H+ + D-erythro-imidazol-glycerol-phosphate + AICAR in the cytosol. Imidazole-glycerol-3-phosphate synthase (EC 2.4.2.-, 4.1.3.-, 4.3.2.10), encoded by peg.5139.
- D-erythro-imidazol-glycerol-phosphate → H2O + imidazole acetol-phosphate in the cytosol. D-erythro-1-(Imidazol-4-yl)glycerol 3-phosphate hydro-lyase (EC 4.2.1.19), encoded by peg.5140.

Genes: peg.6, peg.4448, peg.5064, peg.5140, peg.3165, peg.4447, peg.4449, peg.4936, peg.5139